Propanoate metabolism in Yarrowia lipolytica
Subsystem of Genome-scale model of Yarrowia lipolytica W29 (yhong075-sketch/iyali26_gem), a genome-scale metabolic model of Yarrowia lipolytica. It holds 11 reactions and 10 genes.

- H2O + oxaloacetate + propionyl-CoA + H+_p+1 -> CoA + 2-methylcitrate in the mitochondria. 2-methylcitrate synthase (EC 2.3.3.5, 2.3.3.16), encoded by COBRAProtein34 [YALI1E01019g] or COBRAProtein35 [YALI1E03300g]. Rhea 57492, 57493; MetaNetX MNXR189719.
- 2-methylcitrate + 3 H+_p+1 <-> (2S,3R)-3-hydroxybutane-1,2,3-tricarboxylic acid in the mitochondria. aconitase (EC 4.2.1.79), encoded by COBRAProtein97 [YALI1F03803g]. Rhea 10228, 10229; KEGG R01325; MetaNetX MNXR154367.
- (2S,3R)-3-hydroxybutane-1,2,3-tricarboxylic acid -> pyruvate + succinate in the mitochondria. methylisocitrate lyase (EC 4.1.3.30, 4.1.3.1), encoded by COBRAProtein452 [YALI1C24124g] or COBRAProtein453 [YALI1F39620g]. Rhea 16809, 16810; KEGG R00409; MetaNetX MNXR145548.
- CoA + ATP + Propanoate <-> AMP + diphosphate + propionyl-CoA in the cytoplasm. Propanoate:CoA ligase (AMP-forming) (EC 6.2.1.1), encoded by YALI1_F08845g [YALI1F08845g]. Rhea 20373, 20374; KEGG R00925; MetaNetX MNXR190519.
- CoA + NAD + (S)-Methylmalonate semialdehyde <-> CO2 + NADH + Propanoyl-CoA in the cytoplasm. (S)-Methylmalonate semialdehyde:NAD+ oxidoreductase (CoA-propanoylating) (EC 1.2.1.27), encoded by YALI1_C02550g [YALI1C02550g]. Rhea 31047, 31048; KEGG R00935; MetaNetX MNXR101667.
- FAD + Propanoyl-CoA <-> FADH2 + Propenoyl-coA in the cytoplasm. propanoyl-CoA:electron-transfer flavoprotein 2,3-oxidoreductase (EC 1.3.8.1, 1.3.99.3), no gene assigned. KEGG R04432; MetaNetX MNXR108886.
- 3-hydroxypropionyl-coA <-> H2O + Propenoyl-coA in the cytoplasm. 3-Hydroxypropionyl-CoA hydro-lyase (EC 4.2.1.17), encoded by YALI1_B14044g [YALI1B14044g]. Rhea 26518, 26519; KEGG R03045; MetaNetX MNXR188239.
- 2-oxoglutarate + beta-alanine <-> L-glutamate + 3-Oxopropanoate + H+_p+1 in the cytoplasm. beta-alanine:2-oxoglutarate aminotransferase (EC 2.6.1.19), encoded by YALI1_E21915g [YALI1E21915g]. Rhea 30699, 30700; KEGG R00908; MetaNetX MNXR95862.
- CoA + NAD + 3-Oxopropanoate + H+_p+1 -> acetyl-CoA + CO2 + NADH in the cytoplasm. 3-Oxopropanoate:NAD+ oxidoreductase (decarboxylating, CoA-acetylating) (EC 1.2.1.27), encoded by YALI1_C02550g [YALI1C02550g]. MetaNetX MNXR101668.
- NADP(+)_C21H28N7O17P3 + CoA + 3-Oxopropanoate <-> NADPH + malonyl-CoA in the cytoplasm. 3-Oxopropanoate:NADP+ oxidoreductase (CoA-malonylating) (EC 1.2.1.27), encoded by YALI1_C02550g [YALI1C02550g]. Rhea 26446, 26447; KEGG R00740; MetaNetX MNXR106663.
- H2O + 3-hydroxypropionyl-coA <-> CoA + 3-hydroxypropanoate in the cytoplasm. No name (EC 3.1.2.4), encoded by YALI1_D07981g [YALI1D07981g].

Genes: COBRAProtein34, COBRAProtein35, COBRAProtein97, COBRAProtein452, COBRAProtein453, YALI1_F08845g, YALI1_C02550g, YALI1_E21915g, YALI1_D07981g, YALI1_B14044g